Transport in Thermobaculum terrenum
Subsystem of 166501.0 (lanl/friendlyNets), a genome-scale metabolic model of Thermobaculum terrenum. It holds 76 reactions and 151 genes.
The model file names no subsystems; reactions are grouped by the subsystem or pathway that their identifiers have in BiGG, VMH, KEGG or MetaCyc, so a group may be only a fragment of its pathway.

1. nitrite transport in via proton symport, reversible
   H+ [extracellular space] + Nitrite [extracellular space] ⇌ Nitrite [cytosol] + H+ [cytosol]
   Genes: ACZ43424.1

2. Nitrate reductase (Menaquinol-8) (periplasm)
   Nitrate [cytosol] + 2 H+ [cytosol] + Menaquinol 8 [cytosol] ⇌ H2O [cytosol] + 2 H+ [extracellular space] + Nitrite [cytosol] + Menaquinone 8 [cytosol]
   Genes: ACZ43428.1

3. Nitrate reductase cytochrome-c type (2 protons translocated)
   Cytochrome-C-red [cytosol] + 3 H+ [extracellular space] + Nitrate [cytosol] ⇌ Cytochrome-C-ox [cytosol] + H2O [cytosol] + Nitrite [cytosol]
   Genes: ACZ43428.1

4. hydrogenase (ubiquinone-8: 2 protons) (periplasm), EC 1.18.99.1
   H2 [cytosol] + Ubiquinone-8 [cytosol] + 2 H+ [cytosol] → Ubiquinol-8 [cytosol] + 2 H+ [extracellular space]
   Genes: ACZ42026.1

5. Lead (Pb+2) ABC transporter
   Pb [cytosol] + H2O [cytosol] + ATP [cytosol] → Pb [extracellular space] + ADP [cytosol] + Phosphate [cytosol] + H+ [cytosol]
   Genes: ACZ43358.1 or ACZ42636.1 or ACZ42596.1 or ACZ43473.1

6. phosphate ABC transporter permease protein
   PPi [cytosol] + H+ [cytosol] → PPi [extracellular space] + H+ [extracellular space]
   Genes: ACZ41051.1 or ACZ43556.1

7. Cadmium-translocating P-type ATPase, EC 3.6.3.3, 3.6.3.46, 3.A.3.-.-
   Cd2+ [cytosol] + H2O [cytosol] + ATP [cytosol] → Cd2+ [extracellular space] + ADP [cytosol] + Phosphate [cytosol] + H+ [cytosol]
   Genes: ACZ43358.1 or ACZ42636.1 or ACZ42596.1 or ACZ43473.1

8. cadminum transport out via antiport
   H+ [extracellular space] + K+ [extracellular space] + Cd2+ [cytosol] ⇌ H+ [cytosol] + K+ [cytosol] + Cd2+ [extracellular space]
   Genes: ACZ42051.1

9. Cob(1)alamin transport via ABC system (periplasm), EC 3.6.3.33
   Cbl [extracellular space] + H2O [cytosol] + ATP [cytosol] → Cbl [cytosol] + ADP [cytosol] + Phosphate [cytosol] + H+ [cytosol]
   Genes: ACZ42327.1 or ACZ42326.1

10. ATP phosphohydrolase (glycerol-3-phosphate-importing), EC 3.6.3.20, 7.6.2.j
   Glycerol-3-phosphate [extracellular space] + H2O [cytosol] + ATP [cytosol] → ADP [cytosol] + Phosphate [cytosol] + H+ [cytosol] + Glycerol-3-phosphate [cytosol]
   Genes: ACZ43191.1 or ACZ43193.1

11. calcium transport in/out via proton antiporter, EC 2.A.19.-.-
   Ca2+ [cytosol] + H+ [extracellular space] ⇌ Ca2+ [extracellular space] + H+ [cytosol]
   Genes: ACZ42276.1

12. nonpolar-amino-acid-transporting ATPase, EC 3.6.3.22
   L-Leucine [extracellular space] + H2O [cytosol] + ATP [cytosol] → L-Leucine [cytosol] + ADP [cytosol] + Phosphate [cytosol] + H+ [cytosol]
   Genes: ACZ41504.1 or ACZ41503.1 or ACZ41507.1 or ACZ41505.1 or ACZ41506.1

13. oligopeptide-transporting ATPase, EC 3.6.3.23, 3.A.1.5.-
   Cys-Gly [extracellular space] + H2O [cytosol] + ATP [cytosol] → Cys-Gly [cytosol] + ADP [cytosol] + Phosphate [cytosol] + H+ [cytosol]
   Genes: ACZ43073.1

14. Ammonia transport via diffusion
   NH3 [extracellular space] ⇌ NH3 [cytosol]
   Genes: ACZ42562.1

15. nickel transport via ABC system, EC 3.6.3.24, 7.2.2.i
   Ni2+ [extracellular space] + H2O [cytosol] + ATP [cytosol] → Ni2+ [cytosol] + ADP [cytosol] + Phosphate [cytosol] + H+ [cytosol]
   Genes: ACZ42709.1 or ACZ43633.1 or ACZ43072.1 or ACZ43634.1 or ACZ42710.1 or ACZ41813.1

16. hexanesulfonate transport via ABC system
   hexanesulfonate [extracellular space] + H2O [cytosol] + ATP [cytosol] → hexanesulfonate [cytosol] + ADP [cytosol] + Phosphate [cytosol] + H+ [cytosol]
   Genes: ACZ43123.1 or ACZ43125.1 or ACZ43126.1

17. phosphate-transporting ATPase, EC 3.6.3.27, 3.A.1.7.-, 7.3.2.1
   Phosphate [extracellular space] + H2O [cytosol] + ATP [cytosol] → ADP [cytosol] + 2 Phosphate [cytosol] + H+ [cytosol]
   Genes: ACZ41570.1 or ACZ43561.1 or ACZ43627.1 or ACZ43628.1 or ACZ43629.1 or ACZ42907.1 or ACZ43626.1

18. cytochrome oxidase bo3 (ubiquinol-8: 2.5 protons)
   0.5 O2 [cytosol] + 2.5 H+ [cytosol] + Ubiquinol-8 [cytosol] → H2O [cytosol] + 2.5 H+ [extracellular space] + Ubiquinone-8 [cytosol]
   Genes: ACZ41704.1 or (ACZ42027.1 and ACZ42026.1)

19. ethanesulfonate transport via ABC system
   ethanesulfonate [extracellular space] + H2O [cytosol] + ATP [cytosol] → ethanesulfonate [cytosol] + ADP [cytosol] + Phosphate [cytosol] + H+ [cytosol]
   Genes: ACZ43123.1 or ACZ43125.1 or ACZ43126.1

20. formate dehydrogenase (quinone-8: 2 protons), EC 1.2.2.1
   Formate [cytosol] + 3 H+ [cytosol] + Ubiquinone-8 [cytosol] → CO2 [cytosol] + 2 H+ [extracellular space] + Ubiquinol-8 [cytosol]
   Genes: (ACZ41778.1 or ACZ41529.1) and (ACZ41530.1 or ACZ41777.1)

21. Gly-Cys ABC transporters, EC 3.A.1.5.-
   Gly-Cys [extracellular space] + H2O [cytosol] + ATP [cytosol] → ADP [cytosol] + Phosphate [cytosol] + H+ [cytosol] + Gly-Cys [cytosol]
   Genes: ACZ43632.1 or ACZ42708.1 or ACZ41734.1 or ACZ43631.1 or ACZ41735.1 or ACZ42707.1

22. NADH dehydrogenase (ubiquinone-8 & 3.5 protons), EC 1.6.5.3
   NADH [cytosol] + 4.5 H+ [cytosol] + Ubiquinone-8 [cytosol] ⇌ NAD [cytosol] + 3.5 H+ [extracellular space] + Ubiquinol-8 [cytosol]
   Genes: ACZ42448.1 and ACZ42438.1 and ACZ42450.1 and ACZ42443.1 and ACZ42447.1 and ACZ42445.1 and ACZ42449.1 and ACZ42441.1 and ACZ42440.1 and ACZ42437.1 and ACZ42442.1 and ACZ42446.1 and ACZ42439.1

23. Heme transport via ABC system
   Heme [extracellular space] + H2O [cytosol] + ATP [cytosol] → ADP [cytosol] + Phosphate [cytosol] + Heme [cytosol] + H+ [cytosol]
   Genes: ACZ41159.1 or ACZ41160.1

24. K(+)-importing ATPase, EC 3.6.3.10, 3.6.3.12, 7.2.2.d
   K+ [extracellular space] + H2O [cytosol] + ATP [cytosol] → K+ [cytosol] + ADP [cytosol] + Phosphate [cytosol] + H+ [cytosol]
   Genes: ACZ42994.1 or ACZ42992.1 or ACZ42993.1

25. Maltose-ABC transport, EC 3.6.3.18, 3.6.3.19, 3.A.1.1.-
   Maltose [extracellular space] + H2O [cytosol] + ATP [cytosol] → ADP [cytosol] + Phosphate [cytosol] + H+ [cytosol] + Maltose [cytosol]
   Genes: ACZ41320.1 or ACZ43590.1 or ACZ42198.1 or ACZ42904.1 or ACZ41428.1 or ACZ41129.1 or ACZ42896.1 or ACZ43416.1 or ACZ41047.1 or ACZ43116.1 or ACZ43412.1 or ACZ41747.1 or ACZ43385.1 or ACZ41349.1 or ACZ42868.1 or ACZ43533.1 or ACZ42945.1 or ACZ42019.1 or ACZ42010.1 or ACZ42928.1 or ACZ43037.1 or ACZ41185.1 or ACZ43347.1 or ACZ41106.1 or ACZ43546.1 or ACZ43503.1 or ACZ43411.1 or ACZ42895.1 or ACZ43545.1 or ACZ42927.1 or ACZ42018.1 or ACZ43115.1 or ACZ42867.1 or ACZ42197.1 or ACZ43216.1 or ACZ43534.1 or ACZ42944.1 or ACZ43504.1 or ACZ43386.1 or ACZ41107.1 or ACZ41186.1 or ACZ43107.1 or ACZ43192.1 or ACZ42905.1 or ACZ41427.1 or ACZ41046.1 or ACZ42009.1 or ACZ43461.1 or ACZ43346.1 or ACZ41321.1 or ACZ43589.1 or ACZ43417.1 or ACZ41748.1 or ACZ41319.1

26. Isethionate transport via ABC system
   Isethionate [extracellular space] + H2O [cytosol] + ATP [cytosol] → Isethionate [cytosol] + ADP [cytosol] + Phosphate [cytosol] + H+ [cytosol]
   Genes: ACZ43123.1 or ACZ43125.1 or ACZ43126.1

27. butanesulfonate transport via ABC system
   butanesulfonate [extracellular space] + H2O [cytosol] + ATP [cytosol] → ADP [cytosol] + Phosphate [cytosol] + H+ [cytosol] + butanesulfonate [cytosol]
   Genes: ACZ43123.1 or ACZ43125.1 or ACZ43126.1

28. Inorganic phosphate transporter, EC 2.A.20.-.-
   Phosphate [cytosol] + H+ [cytosol] → Phosphate [extracellular space] + H+ [extracellular space]
   Genes: ACZ41051.1 or ACZ43556.1

29. sulfate-transporting ATPase, EC 3.6.3.25
   Sulfate [extracellular space] + H2O [cytosol] + ATP [cytosol] → ADP [cytosol] + Phosphate [cytosol] + Sulfate [cytosol] + H+ [cytosol]
   Genes: (ACZ43226.1 and ACZ43227.1 and ACZ43228.1 and ACZ43225.1) or ACZ43522.1

30. Proton sodium antiport
   Na+ [extracellular space] + H+ [cytosol] ⇌ Na+ [cytosol] + H+ [extracellular space]
   Genes: ACZ43206.1

31. manganese transport in via proton symport, EC 2.A.55.-.-
   Mn2+ [extracellular space] + H+ [extracellular space] → Mn2+ [cytosol] + H+ [cytosol]
   Genes: ACZ42489.1 or ACZ43238.1

32. cobalt (Co+2) transport via diffusion (extracellular to periplasm)
   Co2+ [cytosol] ⇌ Co2+ [extracellular space]
   Genes: ACZ42077.1 or ACZ42202.1

33. Mercury (Hg+2) ABC transporter (periplasm)
   Hg2+ [cytosol] + H2O [cytosol] + ATP [cytosol] → Hg2+ [extracellular space] + ADP [cytosol] + Phosphate [cytosol] + H+ [cytosol]
   Genes: ACZ43358.1 or ACZ42636.1 or ACZ42596.1 or ACZ43473.1

34. nitrate transport in via proton symport
   Nitrate [extracellular space] + H+ [extracellular space] ⇌ H+ [cytosol] + Nitrate [cytosol]
   Genes: ACZ43424.1

35. Nitrate reductase (Ubiquinol-8) (periplasm), EC 1.7.99.4
   2 H+ [cytosol] + Nitrate [cytosol] + Ubiquinol-8 [cytosol] → H2O [cytosol] + 2 H+ [extracellular space] + Nitrite [cytosol] + Ubiquinone-8 [cytosol]
   Genes: ACZ43428.1

36. cytochrome oxidase bd (menaquinol-8: 2 protons) (periplasm)
   0.5 O2 [cytosol] + 2 H+ [cytosol] + Menaquinol 8 [cytosol] → H2O [cytosol] + 2 H+ [extracellular space] + Menaquinone 8 [cytosol]
   Genes: ACZ42026.1 or ACZ42027.1 or ACZ41704.1

37. sulfoacetate transport via ABC system
   Sulfoacetate [extracellular space] + H2O [cytosol] + ATP [cytosol] → ADP [cytosol] + Phosphate [cytosol] + H+ [cytosol] + Sulfoacetate [cytosol]
   Genes: ACZ43123.1 or ACZ43125.1 or ACZ43126.1

38. cytochrome-c oxidase (H+/e- = 2), EC 1.9.3.1
   0.5 O2 [cytosol] + 6 H+ [cytosol] + 2 Cytochrome c2+ [cytosol] → H2O [cytosol] + 4 H+ [extracellular space] + 2 Cytochrome c3+ [cytosol]
   Genes: ACZ42493.1 and (ACZ41435.1 or ACZ42494.1) and ACZ42492.1

39. thiosulfate transport via ABC system, EC 3.6.3.25, 7.3.2.d
   H2S2O3 [extracellular space] + H2O [cytosol] + ATP [cytosol] → ADP [cytosol] + Phosphate [cytosol] + H+ [cytosol] + H2S2O3 [cytosol]
   Genes: ACZ43225.1 or ACZ43228.1

40. nonpolar-amino-acid-transporting ATPase, EC 3.6.3.22
   L-Isoleucine [extracellular space] + H2O [cytosol] + ATP [cytosol] → ADP [cytosol] + Phosphate [cytosol] + H+ [cytosol] + L-Isoleucine [cytosol]
   Genes: ACZ41507.1 or ACZ41505.1 or ACZ41506.1 or ACZ41504.1 or ACZ41503.1

41. Biotin ABC transporter
   BIOT [extracellular space] + H2O [cytosol] + ATP [cytosol] → ADP [cytosol] + Phosphate [cytosol] + H+ [cytosol] + BIOT [cytosol]
   Genes: ACZ43577.1

42. Vitamin ABC transport
   Vitamin B12 [extracellular space] + H2O [cytosol] + ATP [cytosol] → Vitamin B12 [cytosol] + ADP [cytosol] + Phosphate [cytosol] + H+ [cytosol]
   Genes: ACZ42327.1 or ACZ42326.1

43. methanesulfonate transport via ABC system
   methanesulfonate [extracellular space] + H2O [cytosol] + ATP [cytosol] → ADP [cytosol] + Phosphate [cytosol] + H+ [cytosol] + methanesulfonate [cytosol]
   Genes: ACZ43123.1 or ACZ43125.1 or ACZ43126.1

44. Uracil permease, EC 2.A.40.-.-
   Uracil [extracellular space] + H+ [extracellular space] ⇌ H+ [cytosol] + Uracil [cytosol]
   Genes: ACZ42281.1

45. ATP phosphohydrolase (polar-amino-acid-importing), EC 3.6.3.21, 7.4.2.1
   L-Glutamine [extracellular space] + H2O [cytosol] + ATP [cytosol] → ADP [cytosol] + Phosphate [cytosol] + L-Glutamine [cytosol] + H+ [cytosol]
   Genes: ACZ41820.1 or ACZ41822.1 or ACZ41815.1 or ACZ41816.1

46. nonpolar-amino-acid-transporting ATPase, EC 3.6.3.22
   L-Valine [extracellular space] + H2O [cytosol] + ATP [cytosol] → ADP [cytosol] + Phosphate [cytosol] + H+ [cytosol] + L-Valine [cytosol]
   Genes: ACZ41507.1 or ACZ41505.1 or ACZ41506.1 or ACZ41504.1 or ACZ41503.1

47. thymine transport in/out via proton symport
   Thymine [extracellular space] + H+ [extracellular space] ⇌ Thymine [cytosol] + H+ [cytosol]
   Genes: ACZ42281.1

48. L-lysine transport out via proton antiport reversible
   L-Lysine [cytosol] + H+ [extracellular space] ⇌ L-Lysine [extracellular space] + H+ [cytosol]
   Genes: ACZ41819.1

49. ATP phosphohydrolase (disaccharide-importing), EC 3.6.3.18
   Chitobiose [extracellular space] + H2O [cytosol] + ATP [cytosol] → Chitobiose [cytosol] + ADP [cytosol] + Phosphate [cytosol] + H+ [cytosol]
   Genes: ACZ42978.1 or ACZ42979.1 or ACZ42977.1 or ACZ42975.1

50. Adenosylcobalamin transport via ABC system (periplasm), EC 3.6.3.33
   Calomide [extracellular space] + H2O [cytosol] + ATP [cytosol] → ADP [cytosol] + Phosphate [cytosol] + H+ [cytosol] + Calomide [cytosol]
   Genes: ACZ42327.1 or ACZ42326.1

51. D-alanyl-D-alanine (DalaDala) transport via ABC system (periplasm), EC 3.6.3.23
   Ala-Ala [extracellular space] + H2O [cytosol] + ATP [cytosol] → ADP [cytosol] + Phosphate [cytosol] + H+ [cytosol] + Ala-Ala [cytosol]
   Genes: ACZ43073.1

52. H2Ot5
   H2O [cytosol] → H2O [extracellular space]

53. ATP phosphohydrolase (ferric-ion-transporting), EC 3.6.3.30, 7.2.2.e
   fe3 [extracellular space] + H2O [cytosol] + ATP [cytosol] → fe3 [cytosol] + ADP [cytosol] + Phosphate [cytosol] + H+ [cytosol]

54. O2 transport via diffusion
   O2 [extracellular space] ⇌ O2 [cytosol]

55. CO2 transporter via diffusion
   CO2 [extracellular space] ⇌ CO2 [cytosol]

56. Transport of putrescine, extracellular
   H+ [extracellular space] + Putrescine [extracellular space] → H+ [cytosol] + Putrescine [cytosol]

57. Transport of 7,8-diaminononanoate, extracellular
   7-8-Diaminononanoate [cytosol] + H+ [cytosol] → H+ [extracellular space] + 7-8-Diaminononanoate [extracellular space]

58. S-adenosylmethionine permease SAM3
   S-Adenosyl-L-methionine [extracellular space] + H+ [extracellular space] → S-Adenosyl-L-methionine [cytosol] + H+ [cytosol]

59. Dephospho-CoA transporter
   2 H+ [extracellular space] + Dephospho-CoA [extracellular space] → 2 H+ [cytosol] + Dephospho-CoA [cytosol]

60. spermidine transport via ABC system, EC 3.6.3.31
   H2O [cytosol] + ATP [cytosol] + Spermidine [extracellular space] → ADP [cytosol] + Phosphate [cytosol] + H+ [cytosol] + Spermidine [cytosol]

61. ARGt2
   L-Arginine [extracellular space] + H+ [extracellular space] → L-Arginine [cytosol] + H+ [cytosol]

62. Thiamine transporter
   H+ [extracellular space] + Thiamin [extracellular space] → H+ [cytosol] + Thiamin [cytosol]

63. M-diaminopimelic acid ABC transport (periplasm), EC 7.4.2.-
   H2O [cytosol] + ATP [cytosol] + meso-2,6-Diaminopimelate [extracellular space] → ADP [cytosol] + Phosphate [cytosol] + H+ [cytosol] + meso-2,6-Diaminopimelate [cytosol]

64. 1,2 diacylglycerol transport via flipping (periplasm to cytoplasm, n-C18:0)
   1,2-Diacyl-sn-glycerol dioctadecanoyl [extracellular space] → 1,2-Diacyl-sn-glycerol dioctadecanoyl [cytosol]

65. 2-Aminoethylphosphonate transport via ABC system
   H2O [cytosol] + ATP [cytosol] + Ciliatine [extracellular space] → Ciliatine [cytosol] + ADP [cytosol] + Phosphate [cytosol] + H+ [cytosol]

66. TRANS-RXNBWI-115525
   H+ [cytosol] + fe3 [extracellular space] → H+ [extracellular space] + fe3 [cytosol]

67. Transport of Fe2+
   H+ [extracellular space] + Fe2+ [extracellular space] → H+ [cytosol] + Fe2+ [cytosol]

68. Copper transport via ABC system
   Cu2+ [extracellular space] + H2O [cytosol] + ATP [cytosol] → Cu2+ [cytosol] + ADP [cytosol] + Phosphate [cytosol] + H+ [cytosol]
   Genes: ACZ43358.1 or ACZ42636.1 or ACZ42596.1 or ACZ43473.1

69. Copper-transporting ATPase, EC 3.6.3.-, 3.6.3.4, 3.A.3.-.-
   H2O [cytosol] + ATP [cytosol] + Cu2+ [cytosol] → ADP [cytosol] + Phosphate [cytosol] + Cu2+ [extracellular space] + H+ [cytosol]
   Genes: ACZ43358.1 or ACZ42636.1 or ACZ42596.1 or ACZ43473.1

70. zinc transport via ABC system, EC 3.A.1.15.-, 7.2.2.s
   Zn2+ [extracellular space] + H2O [cytosol] + ATP [cytosol] → Zn2+ [cytosol] + ADP [cytosol] + Phosphate [cytosol] + H+ [cytosol]
   Genes: ACZ42484.1 or ACZ42486.1 or ACZ42485.1

71. ZN2t4
   Zn2+ [cytosol] + H+ [extracellular space] + K+ [extracellular space] ⇌ Zn2+ [extracellular space] + H+ [cytosol] + K+ [cytosol]
   Genes: ACZ42051.1

72. chloride (Cl-1) transport via diffusion (extracellular to periplasm)
   Cl- [cytosol] ⇌ Cl- [extracellular space]
   Genes: ACZ42000.1 or ACZ42000.1

73. Chloride/proton antiport
   H+ [cytosol] + 2 Cl- [extracellular space] → H+ [extracellular space] + 2 Cl- [cytosol]

74. magnesium transport in/out via permease (no H+), EC 1.A.35.-.-
   Mg [cytosol] ⇌ Mg [extracellular space]
   Genes: ACZ42077.1 or ACZ42202.1

75. Mg2+-importing ATPase, EC 3.6.3.2, 7.2.2.m
   H2O [cytosol] + ATP [cytosol] + Mg [extracellular space] → ADP [cytosol] + Phosphate [cytosol] + H+ [cytosol] + Mg [cytosol]

76. magnesium (Mg+2) transport in/out via proton antiport (periplasm)
   2 H+ [cytosol] + Mg [extracellular space] → 2 H+ [extracellular space] + Mg [cytosol]

Genes: ACZ43424.1, ACZ42026.1, ACZ43358.1, ACZ42636.1, ACZ42596.1, ACZ43473.1, ACZ41051.1, ACZ43556.1, ACZ42327.1, ACZ42326.1, ACZ43191.1, ACZ43193.1, ACZ42276.1, ACZ41504.1, ACZ41503.1, ACZ41507.1, ACZ41505.1, ACZ41506.1, ACZ43073.1, ACZ42562.1, ACZ42709.1, ACZ43633.1, ACZ43072.1, ACZ43634.1, ACZ42710.1, ACZ41813.1, ACZ43123.1, ACZ43125.1, ACZ43126.1, ACZ41570.1, ACZ43561.1, ACZ43627.1, ACZ43628.1, ACZ43629.1, ACZ42907.1, ACZ43626.1, ACZ41704.1, ACZ42027.1, ACZ42484.1, ACZ42486.1, ACZ42485.1, ACZ41778.1, ACZ41529.1, ACZ41530.1, ACZ41777.1, ACZ43632.1, ACZ42708.1, ACZ41734.1, ACZ43631.1, ACZ41735.1, ACZ42707.1, ACZ42448.1, ACZ42438.1, ACZ42450.1, ACZ42443.1, ACZ42447.1, ACZ42445.1, ACZ42449.1, ACZ42441.1, ACZ42440.1, ACZ42437.1, ACZ42442.1, ACZ42446.1, ACZ42439.1, ACZ41159.1, ACZ41160.1, ACZ42994.1, ACZ42992.1, ACZ42993.1, ACZ41320.1, ACZ43590.1, ACZ42198.1, ACZ42904.1, ACZ41428.1, ACZ41129.1, ACZ42896.1, ACZ43416.1, ACZ41047.1, ACZ43116.1, ACZ43412.1, ACZ41747.1, ACZ43385.1, ACZ41349.1, ACZ42868.1, ACZ43533.1, ACZ42945.1, ACZ42019.1, ACZ42010.1, ACZ42928.1, ACZ43037.1, ACZ41185.1, ACZ43347.1, ACZ41106.1, ACZ43546.1, ACZ43503.1, ACZ43411.1, ACZ42895.1, ACZ43545.1, ACZ42927.1, ACZ42018.1, ACZ43115.1, ACZ42867.1, ACZ42197.1, ACZ43216.1, ACZ43534.1, ACZ42944.1, ACZ43504.1, ACZ43386.1, ACZ41107.1, ACZ41186.1, ACZ43107.1, ACZ43192.1, ACZ42905.1, ACZ41427.1, ACZ41046.1, ACZ42009.1, ACZ43461.1, ACZ43346.1, ACZ41321.1, ACZ43589.1, ACZ43417.1, ACZ41748.1, ACZ41319.1, ACZ42051.1, ACZ43226.1, ACZ43227.1, ACZ43228.1, ACZ43225.1, ACZ43522.1, ACZ43206.1, ACZ43428.1, ACZ42489.1, ACZ43238.1, ACZ42077.1, ACZ42202.1, ACZ42000.1, ACZ42493.1, ACZ41435.1, ACZ42494.1, ACZ42492.1, ACZ43577.1, ACZ42281.1, ACZ41820.1, ACZ41822.1, ACZ41815.1, ACZ41816.1, ACZ41819.1, ACZ42978.1, ACZ42979.1, ACZ42977.1, ACZ42975.1